A KEGG organism pathway
Organism: Cupriavidus gilardii (Prokaryotes > Bacteria > Betaproteobacteria > Cupriavidus)
The steps and any description are KEGG's general ones. This genome's genes are matched to them by orthology.

## Reaction sequence 1
1) Acetyl-[acyl-carrier protein] + Malonyl-[acyl-carrier protein] => Acetoacetyl-[acp]. Acetyl-[acyl-carrier protein] + Malonyl-[acyl-carrier protein] <=> Acetoacetyl-[acp] + CO2 + Acyl-carrier protein (R04355, EC 2.3.1.179, 2.3.1.41). Catalysed by 3-oxoacyl-[acyl-carrier-protein] synthase I: fabB (CR3_4104); 3-oxoacyl-[acyl-carrier-protein] synthase II: fabF (CR3_1857).
2) Acetoacetyl-[acp] => (3R)-3-Hydroxybutanoyl-[acyl-carrier protein]. (3R)-3-Hydroxybutanoyl-[acyl-carrier protein] + NADP+ <=> Acetoacetyl-[acp] + NADPH + H+ (R04533, EC 1.1.1.100). Catalysed by 3-oxoacyl-[acyl-carrier protein] reductase: fabG (CR3_0750), fabG (CR3_1216), fabG (CR3_1859), fabG (CR3_2348), CR3_3291, fabG (CR3_3732), fabG (CR3_3932), fabG (CR3_4096), fabG (CR3_4447).
3) (3R)-3-Hydroxybutanoyl-[acyl-carrier protein] => But-2-enoyl-[acyl-carrier protein]. (3R)-3-Hydroxybutanoyl-[acyl-carrier protein] <=> But-2-enoyl-[acyl-carrier protein] + H2O (R04428, EC 4.2.1.59). Catalysed by 3-hydroxyacyl-[acyl-carrier-protein] dehydratase: fabZ (CR3_1168).
4) But-2-enoyl-[acyl-carrier protein] => Butyryl-[acp]. Butyryl-[acp] + NAD+ <=> But-2-enoyl-[acyl-carrier protein] + NADH + H+ (R04429, EC 1.3.1.9). Catalysed by enoyl-[acyl-carrier protein] reductase I: fabI (CR3_1743). Alternatively: Butyryl-[acp] + NADP+ <=> But-2-enoyl-[acyl-carrier protein] + NADPH + H+ (R04430, EC 1.3.1.10). Catalysed by enoyl-[acyl-carrier protein] reductase I: fabI.
5) Butyryl-[acp] + Malonyl-[acyl-carrier protein] => 3-Oxohexanoyl-[acp]. Butyryl-[acp] + Malonyl-[acyl-carrier protein] <=> 3-Oxohexanoyl-[acp] + CO2 + Acyl-carrier protein (R04952, EC 2.3.1.179, 2.3.1.41). Catalysed by 3-oxoacyl-[acyl-carrier-protein] synthase I: fabB; 3-oxoacyl-[acyl-carrier-protein] synthase II: fabF.
6) 3-Oxohexanoyl-[acp] => (3R)-3-Hydroxyhexanoyl-[acyl-carrier protein]. (3R)-3-Hydroxyhexanoyl-[acyl-carrier protein] + NADP+ <=> 3-Oxohexanoyl-[acp] + NADPH + H+ (R04953, EC 1.1.1.100). Catalysed by 3-oxoacyl-[acyl-carrier protein] reductase: fabG, CR3_3291.
7) (3R)-3-Hydroxyhexanoyl-[acyl-carrier protein] => trans-Hex-2-enoyl-[acp]. (3R)-3-Hydroxyhexanoyl-[acyl-carrier protein] <=> trans-Hex-2-enoyl-[acp] + H2O (R04954, EC 4.2.1.59). Catalysed by 3-hydroxyacyl-[acyl-carrier-protein] dehydratase: fabZ.
8) trans-Hex-2-enoyl-[acp] => Hexanoyl-[acp]. Hexanoyl-[acp] + NAD+ <=> trans-Hex-2-enoyl-[acp] + NADH + H+ (R04955, EC 1.3.1.9). Catalysed by enoyl-[acyl-carrier protein] reductase I: fabI. Alternatively: Hexanoyl-[acp] + NADP+ <=> trans-Hex-2-enoyl-[acp] + NADPH + H+ (R04956, EC 1.3.1.10). Catalysed by enoyl-[acyl-carrier protein] reductase I: fabI.
9) Hexanoyl-[acp] + Malonyl-[acyl-carrier protein] => 3-Oxooctanoyl-[acp]. Hexanoyl-[acp] + Malonyl-[acyl-carrier protein] <=> 3-Oxooctanoyl-[acp] + CO2 + Acyl-carrier protein (R04957, EC 2.3.1.179, 2.3.1.41). Catalysed by 3-oxoacyl-[acyl-carrier-protein] synthase I: fabB; 3-oxoacyl-[acyl-carrier-protein] synthase II: fabF.
10) 3-Oxooctanoyl-[acp] => (3R)-3-Hydroxyoctanoyl-[acyl-carrier protein]. (3R)-3-Hydroxyoctanoyl-[acyl-carrier protein] + NADP+ <=> 3-Oxooctanoyl-[acp] + NADPH + H+ (R04536, EC 1.1.1.100). Catalysed by 3-oxoacyl-[acyl-carrier protein] reductase: fabG, CR3_3291.
11) (3R)-3-Hydroxyoctanoyl-[acyl-carrier protein] => trans-Oct-2-enoyl-[acp]. (3R)-3-Hydroxyoctanoyl-[acyl-carrier protein] <=> trans-Oct-2-enoyl-[acp] + H2O (R04537, EC 4.2.1.59). Catalysed by 3-hydroxyacyl-[acyl-carrier-protein] dehydratase: fabZ.
12) trans-Oct-2-enoyl-[acp] => Octanoyl-[acp]. Octanoyl-[acp] + NAD+ <=> trans-Oct-2-enoyl-[acp] + NADH + H+ (R04958, EC 1.3.1.9). Catalysed by enoyl-[acyl-carrier protein] reductase I: fabI. Alternatively: Octanoyl-[acp] + NADP+ <=> trans-Oct-2-enoyl-[acp] + NADPH + H+ (R04959, EC 1.3.1.10). Catalysed by enoyl-[acyl-carrier protein] reductase I: fabI.
13) Octanoyl-[acp] + Malonyl-[acyl-carrier protein] => 3-Oxodecanoyl-[acp]. Octanoyl-[acp] + Malonyl-[acyl-carrier protein] <=> 3-Oxodecanoyl-[acp] + CO2 + Acyl-carrier protein (R04960, EC 2.3.1.179, 2.3.1.41). Catalysed by 3-oxoacyl-[acyl-carrier-protein] synthase I: fabB; 3-oxoacyl-[acyl-carrier-protein] synthase II: fabF.
14) 3-Oxodecanoyl-[acp] => (3R)-3-Hydroxydecanoyl-[acyl-carrier protein]. (3R)-3-Hydroxydecanoyl-[acyl-carrier protein] + NADP+ <=> 3-Oxodecanoyl-[acp] + NADPH (R04534, EC 1.1.1.100). Catalysed by 3-oxoacyl-[acyl-carrier protein] reductase: fabG, CR3_3291.
15) (3R)-3-Hydroxydecanoyl-[acyl-carrier protein] => trans-Dec-2-enoyl-[acp]. (3R)-3-Hydroxydecanoyl-[acyl-carrier protein] <=> trans-Dec-2-enoyl-[acp] + H2O (R04535, EC 4.2.1.59). Catalysed by 3-hydroxyacyl-[acyl-carrier-protein] dehydratase: fabZ.
16) trans-Dec-2-enoyl-[acp] => Decanoyl-[acp]. Decanoyl-[acp] + NAD+ <=> trans-Dec-2-enoyl-[acp] + NADH + H+ (R04961, EC 1.3.1.9). Catalysed by enoyl-[acyl-carrier protein] reductase I: fabI. Alternatively: Decanoyl-[acp] + NADP+ <=> trans-Dec-2-enoyl-[acp] + NADPH + H+ (R04962, EC 1.3.1.10). Catalysed by enoyl-[acyl-carrier protein] reductase I: fabI.
17) Decanoyl-[acp] + Malonyl-[acyl-carrier protein] => 3-Oxododecanoyl-[acp]. Decanoyl-[acp] + Malonyl-[acyl-carrier protein] <=> 3-Oxododecanoyl-[acp] + CO2 + Acyl-carrier protein (R04963, EC 2.3.1.179, 2.3.1.41). Catalysed by 3-oxoacyl-[acyl-carrier-protein] synthase I: fabB; 3-oxoacyl-[acyl-carrier-protein] synthase II: fabF.
18) 3-Oxododecanoyl-[acp] => (3R)-3-Hydroxydodecanoyl-[acyl-carrier protein]. (3R)-3-Hydroxydodecanoyl-[acyl-carrier protein] + NADP+ <=> 3-Oxododecanoyl-[acp] + NADPH + H+ (R04964, EC 1.1.1.100). Catalysed by 3-oxoacyl-[acyl-carrier protein] reductase: fabG, CR3_3291.
19) (3R)-3-Hydroxydodecanoyl-[acyl-carrier protein] => trans-Dodec-2-enoyl-[acp]. (3R)-3-Hydroxydodecanoyl-[acyl-carrier protein] <=> trans-Dodec-2-enoyl-[acp] + H2O (R04965, EC 4.2.1.59). Catalysed by 3-hydroxyacyl-[acyl-carrier-protein] dehydratase: fabZ.
20) trans-Dodec-2-enoyl-[acp] => Dodecanoyl-[acyl-carrier protein]. Dodecanoyl-[acyl-carrier protein] + NAD+ <=> trans-Dodec-2-enoyl-[acp] + NADH + H+ (R04724, EC 1.3.1.9). Catalysed by enoyl-[acyl-carrier protein] reductase I: fabI. Alternatively: Dodecanoyl-[acyl-carrier protein] + NADP+ <=> trans-Dodec-2-enoyl-[acp] + NADPH + H+ (R04725, EC 1.3.1.10). Catalysed by enoyl-[acyl-carrier protein] reductase I: fabI.
21) Dodecanoyl-[acyl-carrier protein] + Malonyl-[acyl-carrier protein] => 3-Oxotetradecanoyl-[acp]. Dodecanoyl-[acyl-carrier protein] + Malonyl-[acyl-carrier protein] <=> 3-Oxotetradecanoyl-[acp] + CO2 + Acyl-carrier protein (R04726, EC 2.3.1.179, 2.3.1.41). Catalysed by 3-oxoacyl-[acyl-carrier-protein] synthase I: fabB; 3-oxoacyl-[acyl-carrier-protein] synthase II: fabF.
22) 3-Oxotetradecanoyl-[acp] => (3R)-3-Hydroxytetradecanoyl-[acyl-carrier protein]. (3R)-3-Hydroxytetradecanoyl-[acyl-carrier protein] + NADP+ <=> 3-Oxotetradecanoyl-[acp] + NADPH + H+ (R04566, EC 1.1.1.100). Catalysed by 3-oxoacyl-[acyl-carrier protein] reductase: fabG, CR3_3291.
23) (3R)-3-Hydroxytetradecanoyl-[acyl-carrier protein] => trans-Tetradec-2-enoyl-[acp]. (3R)-3-Hydroxytetradecanoyl-[acyl-carrier protein] <=> trans-Tetradec-2-enoyl-[acp] + H2O (R04568, EC 4.2.1.59). Catalysed by 3-hydroxyacyl-[acyl-carrier-protein] dehydratase: fabZ.
24) trans-Tetradec-2-enoyl-[acp] => Tetradecanoyl-[acp]. Tetradecanoyl-[acp] + NAD+ <=> trans-Tetradec-2-enoyl-[acp] + NADH + H+ (R04966, EC 1.3.1.9). Catalysed by enoyl-[acyl-carrier protein] reductase I: fabI. Alternatively: Tetradecanoyl-[acp] + NADP+ <=> trans-Tetradec-2-enoyl-[acp] + NADPH + H+ (R04967, EC 1.3.1.10). Catalysed by enoyl-[acyl-carrier protein] reductase I: fabI.
25) Tetradecanoyl-[acp] + Malonyl-[acyl-carrier protein] => 3-Oxohexadecanoyl-[acp]. Tetradecanoyl-[acp] + Malonyl-[acyl-carrier protein] <=> 3-Oxohexadecanoyl-[acp] + CO2 + Acyl-carrier protein (R04968, EC 2.3.1.179, 2.3.1.41). Catalysed by 3-oxoacyl-[acyl-carrier-protein] synthase I: fabB; 3-oxoacyl-[acyl-carrier-protein] synthase II: fabF.
26) 3-Oxohexadecanoyl-[acp] => (3R)-3-Hydroxypalmitoyl-[acyl-carrier protein]. (3R)-3-Hydroxypalmitoyl-[acyl-carrier protein] + NADP+ <=> 3-Oxohexadecanoyl-[acp] + NADPH + H+ (R04543, EC 1.1.1.100). Catalysed by 3-oxoacyl-[acyl-carrier protein] reductase: fabG, CR3_3291.
27) (3R)-3-Hydroxypalmitoyl-[acyl-carrier protein] => trans-Hexadec-2-enoyl-[acp]. (3R)-3-Hydroxypalmitoyl-[acyl-carrier protein] <=> trans-Hexadec-2-enoyl-[acp] + H2O (R04544, EC 4.2.1.59). Catalysed by 3-hydroxyacyl-[acyl-carrier-protein] dehydratase: fabZ.
28) trans-Hexadec-2-enoyl-[acp] => Hexadecanoyl-[acp]. Hexadecanoyl-[acp] + NAD+ <=> trans-Hexadec-2-enoyl-[acp] + NADH + H+ (R04969, EC 1.3.1.9). Catalysed by enoyl-[acyl-carrier protein] reductase I: fabI. Alternatively: Hexadecanoyl-[acp] + NADP+ <=> trans-Hexadec-2-enoyl-[acp] + NADPH + H+ (R04970, EC 1.3.1.10). Catalysed by enoyl-[acyl-carrier protein] reductase I: fabI.

## Reaction sequence 2
1) Palmitoyl-CoA => trans-Hexadec-2-enoyl-CoA. Palmitoyl-CoA + FAD <=> trans-Hexadec-2-enoyl-CoA + FADH2 (R01279, EC 1.3.8.7). Catalysed by acyl-CoA dehydrogenase: acd (CR3_0891), acd (CR3_1009), acd (CR3_1771), acd (CR3_3108), caiA (CR3_3895), acd (CR3_4505).
2) trans-Hexadec-2-enoyl-CoA <=> (S)-3-Hydroxyhexadecanoyl-CoA. (S)-3-Hydroxyhexadecanoyl-CoA <=> trans-Hexadec-2-enoyl-CoA + H2O (R04738, EC 4.2.1.17). Catalysed by enoyl-CoA hydratase: echA (CR3_2437).
3) (S)-3-Hydroxyhexadecanoyl-CoA <=> 3-Oxopalmitoyl-CoA. (S)-3-Hydroxyhexadecanoyl-CoA + NAD+ <=> 3-Oxopalmitoyl-CoA + NADH + H+ (R04737, EC 1.1.1.35). Catalysed by 3-hydroxyacyl-CoA dehydrogenase: fadN (CR3_0378), fadN (CR3_1482), fadN (CR3_3304).
4) 3-Oxopalmitoyl-CoA <=> Tetradecanoyl-CoA + Acetyl-CoA. Tetradecanoyl-CoA + Acetyl-CoA <=> CoA + 3-Oxopalmitoyl-CoA (R03991, EC 2.3.1.16). Catalysed by acetyl-CoA acyltransferase: atoB (CR3_1480), fadA (CR3_0379).
5) Tetradecanoyl-CoA => trans-Tetradec-2-enoyl-CoA. Tetradecanoyl-CoA + FAD <=> trans-Tetradec-2-enoyl-CoA + FADH2 (R03990, EC 1.3.8.7). Catalysed by acyl-CoA dehydrogenase: acd, caiA.
6) trans-Tetradec-2-enoyl-CoA <=> (S)-3-Hydroxytetradecanoyl-CoA. (S)-3-Hydroxytetradecanoyl-CoA <=> trans-Tetradec-2-enoyl-CoA + H2O (R04740, EC 4.2.1.17). Catalysed by enoyl-CoA hydratase: echA.
7) (S)-3-Hydroxytetradecanoyl-CoA <=> 3-Oxotetradecanoyl-CoA. (S)-3-Hydroxytetradecanoyl-CoA + NAD+ <=> 3-Oxotetradecanoyl-CoA + NADH (R04739, EC 1.1.1.35). Catalysed by 3-hydroxyacyl-CoA dehydrogenase: fadN.
8) 3-Oxotetradecanoyl-CoA <=> Lauroyl-CoA + Acetyl-CoA. Lauroyl-CoA + Acetyl-CoA <=> CoA + 3-Oxotetradecanoyl-CoA (R03858, EC 2.3.1.16). Catalysed by acetyl-CoA acyltransferase: atoB, fadA.
9) Lauroyl-CoA => 2-trans-Dodecenoyl-CoA. Lauroyl-CoA + FAD <=> 2-trans-Dodecenoyl-CoA + FADH2 (R03857, EC 1.3.8.7). Catalysed by acyl-CoA dehydrogenase: acd, caiA.
10) 2-trans-Dodecenoyl-CoA <=> (S)-3-Hydroxydodecanoyl-CoA. (S)-3-Hydroxydodecanoyl-CoA <=> 2-trans-Dodecenoyl-CoA + H2O (R04170, EC 4.2.1.17). Catalysed by enoyl-CoA hydratase: echA.
11) (S)-3-Hydroxydodecanoyl-CoA <=> 3-Oxododecanoyl-CoA. (S)-3-Hydroxydodecanoyl-CoA + NAD+ <=> 3-Oxododecanoyl-CoA + NADH + H+ (R04741, EC 1.1.1.35). Catalysed by 3-hydroxyacyl-CoA dehydrogenase: fadN.
12) 3-Oxododecanoyl-CoA <=> Decanoyl-CoA + Acetyl-CoA. Decanoyl-CoA + Acetyl-CoA <=> CoA + 3-Oxododecanoyl-CoA (R04742, EC 2.3.1.16). Catalysed by acetyl-CoA acyltransferase: atoB, fadA.
13) Decanoyl-CoA => trans-Dec-2-enoyl-CoA. Decanoyl-CoA + FAD <=> trans-Dec-2-enoyl-CoA + FADH2 (R04754, EC 1.3.8.7). Catalysed by acyl-CoA dehydrogenase: acd, caiA.
14) trans-Dec-2-enoyl-CoA <=> (S)-Hydroxydecanoyl-CoA. (S)-Hydroxydecanoyl-CoA <=> trans-Dec-2-enoyl-CoA + H2O (R04744, EC 4.2.1.17). Catalysed by enoyl-CoA hydratase: echA.
15) (S)-Hydroxydecanoyl-CoA <=> 3-Oxodecanoyl-CoA. (S)-Hydroxydecanoyl-CoA + NAD+ <=> 3-Oxodecanoyl-CoA + NADH + H+ (R04743, EC 1.1.1.35). Catalysed by 3-hydroxyacyl-CoA dehydrogenase: fadN.
16) 3-Oxodecanoyl-CoA <=> Octanoyl-CoA + Acetyl-CoA. Octanoyl-CoA + Acetyl-CoA <=> CoA + 3-Oxodecanoyl-CoA (R03778, EC 2.3.1.16). Catalysed by acetyl-CoA acyltransferase: atoB, fadA.
17) Octanoyl-CoA => trans-Oct-2-enoyl-CoA. Octanoyl-CoA + FAD <=> trans-Oct-2-enoyl-CoA + FADH2 (R03777, EC 1.3.8.7). Catalysed by acyl-CoA dehydrogenase: acd, caiA.
18) trans-Oct-2-enoyl-CoA <=> (S)-3-Hydroxyoctanoyl-CoA. (S)-3-Hydroxyoctanoyl-CoA <=> trans-Oct-2-enoyl-CoA + H2O (R04746, EC 4.2.1.17). Catalysed by enoyl-CoA hydratase: echA.
19) (S)-3-Hydroxyoctanoyl-CoA <=> 3-Oxooctanoyl-CoA. (S)-3-Hydroxyoctanoyl-CoA + NAD+ <=> 3-Oxooctanoyl-CoA + NADH + H+ (R04745, EC 1.1.1.35). Catalysed by 3-hydroxyacyl-CoA dehydrogenase: fadN.
20) 3-Oxooctanoyl-CoA <=> Hexanoyl-CoA + Acetyl-CoA. Hexanoyl-CoA + Acetyl-CoA <=> CoA + 3-Oxooctanoyl-CoA (R04747, EC 2.3.1.16). Catalysed by acetyl-CoA acyltransferase: atoB, fadA.
21) Hexanoyl-CoA => trans-Hex-2-enoyl-CoA. Hexanoyl-CoA + FAD <=> trans-Hex-2-enoyl-CoA + FADH2 (R04751, EC 1.3.8.1, 1.3.8.7). Catalysed by butyryl-CoA dehydrogenase: CR3_0081; acyl-CoA dehydrogenase: acd, caiA.
22) trans-Hex-2-enoyl-CoA <=> (S)-Hydroxyhexanoyl-CoA. (S)-Hydroxyhexanoyl-CoA <=> trans-Hex-2-enoyl-CoA + H2O (R04749, EC 4.2.1.17). Catalysed by enoyl-CoA hydratase: echA.
23) (S)-Hydroxyhexanoyl-CoA <=> 3-Oxohexanoyl-CoA. (S)-Hydroxyhexanoyl-CoA + NAD+ <=> 3-Oxohexanoyl-CoA + NADH + H+ (R04748, EC 1.1.1.35). Catalysed by 3-hydroxyacyl-CoA dehydrogenase: fadN.
24) 3-Oxohexanoyl-CoA <=> Butanoyl-CoA + Acetyl-CoA. Acetyl-CoA + Butanoyl-CoA <=> CoA + 3-Oxohexanoyl-CoA (R01177, EC 2.3.1.16, 2.3.1.9). Catalysed by acetyl-CoA C-acetyltransferase: atoB (CR3_0079), atoB, atoB (CR3_1566), atoB (CR3_1570); acetyl-CoA acyltransferase: atoB, fadA.
25) Butanoyl-CoA <=> Crotonoyl-CoA. Butanoyl-CoA + FAD <=> FADH2 + Crotonoyl-CoA (R01175, EC 1.3.8.1, 1.3.8.7). Catalysed by butyryl-CoA dehydrogenase: CR3_0081; acyl-CoA dehydrogenase: acd, caiA.
26) Crotonoyl-CoA <=> (S)-3-Hydroxybutanoyl-CoA. (S)-3-Hydroxybutanoyl-CoA <=> Crotonoyl-CoA + H2O (R03026, EC 4.2.1.17). Catalysed by enoyl-CoA hydratase: echA.
27) (S)-3-Hydroxybutanoyl-CoA <=> Acetoacetyl-CoA. (S)-3-Hydroxybutanoyl-CoA + NAD+ <=> Acetoacetyl-CoA + NADH + H+ (R01975, EC 1.1.1.35). Catalysed by 3-hydroxyacyl-CoA dehydrogenase: fadN.
28) Acetoacetyl-CoA <=> Acetyl-CoA. 2 Acetyl-CoA <=> CoA + Acetoacetyl-CoA (R00238, EC 2.3.1.16, 2.3.1.9). Catalysed by acetyl-CoA C-acetyltransferase: atoB; acetyl-CoA acyltransferase: atoB, fadA.

## Reaction sequence 3 (genes listed for only part of it)
1) Acetyl-CoA => Malonyl-CoA. ATP + Acetyl-CoA + HCO3- <=> ADP + Orthophosphate + Malonyl-CoA (R00742, EC 6.4.1.2). Catalysed by acetyl-CoA carboxylase, biotin carboxylase subunit: accC (CR3_0152); acetyl-CoA carboxylase carboxyl transferase subunit alpha: accA (CR3_1004); acetyl-CoA carboxylase carboxyl transferase subunit beta: accD (CR3_1891); acetyl-CoA carboxylase biotin carboxyl carrier protein: accB (CR3_0153), accB (CR3_2355); acetyl-CoA/propionyl-CoA/long-chain acyl-CoA carboxylase, biotin carboxylase, biotin carboxyl carrier protein: bccA (CR3_3800).
2) Malonyl-CoA => Malonyl-[acyl-carrier protein]. Malonyl-CoA + Acyl-carrier protein <=> CoA + Malonyl-[acyl-carrier protein] (R01626, EC 2.3.1.39). Catalysed by [acyl-carrier-protein] S-malonyltransferase: fabD (CR3_1860).
3) From the substrate of step 1: Acetyl-CoA => Acetyl-[acyl-carrier protein]. Reaction R01624. No gene is listed for this step.
4) Acetyl-[acyl-carrier protein] + Malonyl-[acyl-carrier protein] => Acetoacetyl-[acp]. Reaction R04355 (fabB, fabF), as in step 1 of reaction sequence 1.
  Alternative to steps 3-4: Acetyl-CoA + Malonyl-[acyl-carrier protein] => Acetoacetyl-[acp]. Acetyl-CoA + Malonyl-[acyl-carrier protein] <=> Acetoacetyl-[acp] + CoA + CO2 (R10707, EC 2.3.1.180). Catalysed by 3-oxoacyl-[acyl-carrier-protein] synthase III: fabH (CR3_1861).

## Further reactions
  Hexadecanoic acid => Palmitoyl-CoA. ATP + Hexadecanoic acid + CoA <=> AMP + Palmitoyl-CoA + Diphosphate (R01280, EC 6.2.1.3). Catalysed by long-chain-fatty-acid---CoA ligase: fadD (CR3_0016), fadD (CR3_0218), fadD (CR3_2422), fadD (CR3_2491), caiC (CR3_3293), caiC (CR3_3553).
  Hexadecanoyl-[acp] => 3-Oxostearoyl-[acp]. Hexadecanoyl-[acp] + Malonyl-[acyl-carrier protein] <=> 3-Oxostearoyl-[acp] + Acyl-carrier protein + CO2 (R07762, EC 2.3.1.179, 2.3.1.41). Catalysed by 3-oxoacyl-[acyl-carrier-protein] synthase I: fabB; 3-oxoacyl-[acyl-carrier-protein] synthase II: fabF.
  3-Oxostearoyl-[acp] => (3R)-3-Hydroxyoctadecanoyl-[acyl-carrier protein]. 3-Oxostearoyl-[acp] + NADPH + H+ <=> (3R)-3-Hydroxyoctadecanoyl-[acyl-carrier protein] + NADP+ (R07763, EC 1.1.1.100). Catalysed by 3-oxoacyl-[acyl-carrier protein] reductase: fabG, CR3_3291.
  (3R)-3-Hydroxyoctadecanoyl-[acyl-carrier protein] => (2E)-Octadecenoyl-[acp]. (3R)-3-Hydroxyoctadecanoyl-[acyl-carrier protein] <=> (2E)-Octadecenoyl-[acp] + H2O (R07764, EC 2.3.1.-, 4.2.1.-). Catalysed by 3-hydroxyacyl-[acyl-carrier-protein] dehydratase: fabZ.
  (2E)-Octadecenoyl-[acp] => Octadecanoyl-[acyl-carrier protein]. (2E)-Octadecenoyl-[acp] + NADH + H+ <=> Octadecanoyl-[acyl-carrier protein] + NAD+ (R07765, EC 1.3.1.9). Catalysed by enoyl-[acyl-carrier protein] reductase I: fabI.

This pathway is Fatty acid metabolism - Cupriavidus gilardii.
KEGG pathway cgd01212
Class: Pathway map

## Modules complete in this genome
  beta-Oxidation, acyl-CoA synthesis (M00086)
  Fatty acid biosynthesis, initiation (M00082)
  Fatty acid biosynthesis, elongation (M00083)
  beta-Oxidation (M00087)
